Path2Models BMID000000141655: beta-Alanine metabolism
Organism: Desulforudis audaxviator (strain MP104C)
3 reactions and 3 genes.
The model assigns no subsystems; reactions are grouped by the KEGG pathway of their KEGG reaction, so a group may be only a fragment of its pathway. Arrows are two-way because the pipeline did not curate directions.

- H(+) + 5'-S-methyl-5'-thioadenosine + spermine(4+) <=> spermidine(3+) + S-adenosylmethioninaminium in the intracellular. S-adenosylmethioninamine:spermidine 3-aminopropyltransferase (EC 2.5.1.16, 2.5.1.22), encoded by Daud_1979.
- H(+) + diphosphate(3-) + AMP + (R)-pantothenate <=> beta-alanine zwitterion + ATP + (R)-pantoate in the intracellular. (R)-Pantoate:beta-alanine ligase (AMP-forming) (EC 6.3.2.1), encoded by Daud_0101.
- H(+) + L-aspartate(1-) <=> CO(2) + beta-alanine zwitterion in the intracellular. L-aspartate 1-carboxy-lyase (beta-alanine-forming) (EC 4.1.1.11, 4.1.1.15), encoded by Daud_0102.

Genes: Daud_1979, Daud_0101, Daud_0102